One subsystem of 745368.0 (lanl/friendlyNets), a genome-scale metabolic model of Gemmiger formicilis: 13 reactions and 14 genes.
The model file names no subsystems; reactions are grouped by the subsystem or pathway that their identifiers have in BiGG, VMH, KEGG or MetaCyc, so a group may be only a fragment of its pathway.

1. ATP:D-ribose 5-phosphotransferase, EC 2.7.1.15
   D-Ribose + ATP => ADP + H+ + ribose-5-phosphate  (cytosol)
   Genes: WP_270461683.1

2. D-ribose-5-phosphate aldose-ketose-isomerase, EC 5.3.1.6
   ribose-5-phosphate <=> D-Ribulose5-phosphate  (cytosol)
   Genes: rpiB

3. D-Ribulose-5-phosphate 3-epimerase, EC 5.1.3.1
   D-Ribulose5-phosphate <=> D-Xylulose5-phosphate  (cytosol)
   Genes: rpe

4. Sedoheptulose-7-phosphate:D-glyceraldehyde-3-phosphate glycolaldehyde transferase, EC 2.2.1.1
   Glyceraldehyde3-phosphate + Sedoheptulose7-phosphate <=> ribose-5-phosphate + D-Xylulose5-phosphate  (cytosol)
   Genes: WP_270459921.1 or ACDE48_RS03980

5. ATP:D-ribose-5-phosphate diphosphotransferase, EC 2.7.6.1
   ATP + ribose-5-phosphate <=> AMP + H+ + PRPP  (cytosol)
   Genes: WP_078783590.1

6. D-Ribose 1,5-phosphomutase, EC 5.4.2.2, 5.4.2.7
   Ribose 1-phosphate <=> ribose-5-phosphate  (cytosol)
   Genes: WP_270459195.1

7. ATP:2-dehydro-3-deoxy-D-gluconate 6-phosphotransferase, EC 2.7.1.178, 2.7.1.45
   ATP + 2-keto-3-deoxygluconate => ADP + H+ + 2-Keto-3-deoxy-6-phosphogluconate  (cytosol)
   Genes: ACDE48_RS06890 or ACDE48_RS10195

8. 2-dehydro-3-deoxy-D-gluconate-6-phosphate D-glyceraldehyde-3-phosphate-lyase, EC 4.1.2.-, 4.1.2.14
   2-Keto-3-deoxy-6-phosphogluconate <=> Pyruvate + Glyceraldehyde3-phosphate  (cytosol)
   Genes: WP_270460195.1

9. sedoheptulose-7-phosphate:D-glyceraldehyde-3-phosphate glyceronetransferase, EC 2.2.1.2
   Sedoheptulose7-phosphate + Glyceraldehyde3-phosphate <=> D-fructose-6-phosphate + D-Erythrose4-phosphate  (cytosol)
   Genes: WP_270461811.1

10. 2-deoxy-D-ribose-5-phosphate acetaldehyde-lyase (D-glyceraldehyde-3-phosphate-forming), EC 4.1.2.4
   deoxyribose-5-phosphate <=> Acetaldehyde + Glyceraldehyde3-phosphate  (cytosol)
   Genes: WP_227593765.1

11. ATP:(R)-glycerate 2-phosphotransferase, EC 2.7.1.-, 2.7.1.165, 2.7.1.31
   Glycerate + ATP => ADP + H+ + 2-Phospho-D-glycerate  (cytosol)
   Genes: WP_270461967.1 or WP_270462180.1

12. 2-Deoxy-D-ribose 1-phosphate 1,5-phosphomutase, EC 5.4.2.7
   deoxyribose-1-phosphate <=> deoxyribose-5-phosphate  (cytosol)
   Genes: WP_270459195.1

13. Deoxyribokinase, EC 2.7.1.15
   ADP + H+ + deoxyribose-5-phosphate <=> Thyminose + ATP  (cytosol)
   Genes: WP_270461683.1

Genes: WP_270460195.1, rpiB, WP_270461683.1, ACDE48_RS06890, ACDE48_RS10195, rpe, WP_270461967.1, WP_270462180.1, WP_270461811.1, WP_270459195.1, WP_227593765.1, WP_078783590.1, WP_270459921.1, ACDE48_RS03980

Subsystem: Pentose phosphate pathway